wasV1nowV2 (SystemsBioinformatics/cbmpy): Fatty Acid Metabolism
Organism: Escherichia coli str. K-12 substr. MG1655
3 reactions and 4 genes.
The model file names no subsystems; reactions are grouped by the subsystem or pathway that their identifiers have in BiGG, VMH, KEGG or MetaCyc, so a group may be only a fragment of its pathway.

1. Fatty acid oxidation (tetradecanoate)
   ATP + 7 Coenzyme A + 6 Flavin adenine dinucleotide oxidized + 6 H2O + 6 Nicotinamide adenine dinucleotide + tetradecanoate (n-C14:0) => 7 Acetyl-CoA + AMP + 6 Flavin adenine dinucleotide reduced + 6 H+ + 6 Nicotinamide adenine dinucleotide - reduced + Diphosphate  (cytosol)
   Genes: fadD [b1805] and fadA [b3845] and fadE [b0221] and fadB [b3846]

2. Fatty acid oxidation (n-C16:0)
   ATP + 8 Coenzyme A + 7 Flavin adenine dinucleotide oxidized + 7 H2O + Hexadecanoate (n-C16:0) + 7 Nicotinamide adenine dinucleotide => 8 Acetyl-CoA + AMP + 7 Flavin adenine dinucleotide reduced + 7 H+ + 7 Nicotinamide adenine dinucleotide - reduced + Diphosphate  (cytosol)
   Genes: fadD [b1805] and fadA [b3845] and fadE [b0221] and fadB [b3846]

3. Fatty acid oxidation (octadecanoate)
   ATP + 9 Coenzyme A + 8 Flavin adenine dinucleotide oxidized + 8 H2O + 8 Nicotinamide adenine dinucleotide + octadecanoate (n-C18:0) => 9 Acetyl-CoA + AMP + 8 Flavin adenine dinucleotide reduced + 8 H+ + 8 Nicotinamide adenine dinucleotide - reduced + Diphosphate  (cytosol)
   Genes: fadD [b1805] and fadA [b3845] and fadE [b0221] and fadB [b3846]

Genes: fadD, fadA, fadE, fadB